Pathway: Degradation of aromatic compounds - Nitratireductor kimnyeongensis
KEGG pathway nki01220
Organism: Nitratireductor kimnyeongensis (Prokaryotes > Bacteria > Alphaproteobacteria > Nitratireductor)
The steps and any description are KEGG's general ones. This genome's genes are matched to them by orthology.
Only part of this genome's gene assignments is listed here.
Class: Pathway map

Reactions:
- Catechol => 2-Hydroxymuconate semialdehyde. Catechol + Oxygen <=> 2-Hydroxymuconate semialdehyde (R00816, EC 1.13.11.2). Catalysed by catechol 2,3-dioxygenase: KW403_16360.
- 4-Methylcatechol => 2-Hydroxy-5-methyl-cis,cis-muconic semialdehyde. 4-Methylcatechol + Oxygen <=> 2-Hydroxy-5-methyl-cis,cis-muconic semialdehyde (R05295, EC 1.13.11.2). Catalysed by catechol 2,3-dioxygenase: KW403_16360.
- trans-Cinnamate => cis-3-(3-Carboxyethenyl)-3,5-cyclohexadiene-1,2-diol. trans-Cinnamate + Oxygen + NADH + H+ <=> cis-3-(3-Carboxyethenyl)-3,5-cyclohexadiene-1,2-diol + NAD+ (R06783, EC 1.14.12.19). Catalysed by 3-phenylpropionate/trans-cinnamate dioxygenase ferredoxin reductase component: KW403_16830.
- 2-Oxo-2,3-dihydrofuran-5-acetate => 3-Oxoadipate. 2-Oxo-2,3-dihydrofuran-5-acetate + H2O <=> 3-Oxoadipate (R02991, EC 3.1.1.24). Catalysed by 3-oxoadipate enol-lactonase: pcaD (KW403_13110).
- 3,4-Dihydroxybenzoate => 3-Carboxy-cis,cis-muconate. 3,4-Dihydroxybenzoate + Oxygen <=> 3-Carboxy-cis,cis-muconate (R01631, EC 1.13.11.3). Catalysed by protocatechuate 3,4-dioxygenase, alpha subunit: pcaG (KW403_13580); protocatechuate 3,4-dioxygenase, beta subunit: pcaH (KW403_13575).
- 2-Carboxy-2,5-dihydro-5-oxofuran-2-acetate => 2-Oxo-2,3-dihydrofuran-5-acetate. 2-Carboxy-2,5-dihydro-5-oxofuran-2-acetate <=> 2-Oxo-2,3-dihydrofuran-5-acetate + CO2 (R03470, EC 4.1.1.44). Catalysed by 4-carboxymuconolactone decarboxylase: pcaC (KW403_13570).
- 4-Hydroxybenzoate => 3,4-Dihydroxybenzoate. 4-Hydroxybenzoate + Oxygen + NADPH + H+ <=> 3,4-Dihydroxybenzoate + NADP+ + H2O (R01298, EC 1.14.13.2). Catalysed by p-hydroxybenzoate 3-monooxygenase: pobA (KW403_02120).
- 2,3-Dihydroxytoluene => 2-Hydroxy-6-keto-2,4-heptadienoate. 2,3-Dihydroxytoluene + Oxygen <=> 2-Hydroxy-6-keto-2,4-heptadienoate (R04089, EC 1.13.11.2). Catalysed by catechol 2,3-dioxygenase: KW403_16360.
- 3-Vinylcatechol => 2-Hydroxy-6-oxoocta-2,4,7-trienoate. 3-Vinylcatechol + Oxygen <=> 2-Hydroxy-6-oxoocta-2,4,7-trienoate (R05404, EC 1.13.11.2). Catalysed by catechol 2,3-dioxygenase: KW403_16360.
- Phenylpropanoate => cis-3-(Carboxy-ethyl)-3,5-cyclo-hexadiene-1,2-diol. Phenylpropanoate + Oxygen + NADH + H+ <=> cis-3-(Carboxy-ethyl)-3,5-cyclo-hexadiene-1,2-diol + NAD+ (R06782, EC 1.14.12.19). Catalysed by 3-phenylpropionate/trans-cinnamate dioxygenase ferredoxin reductase component: KW403_16830.
- 1-Hydroxymethylnaphthalene => 1-Naphthaldehyde. 1-Hydroxymethylnaphthalene + NAD+ <=> 1-Naphthaldehyde + NADH + H+ (R06917, EC 1.1.1.1). Catalysed by S-(hydroxymethyl)glutathione dehydrogenase / alcohol dehydrogenase: KW403_00695, KW403_02535.
- (2-Naphthyl)methanol => 2-Naphthaldehyde. (2-Naphthyl)methanol + NAD+ <=> 2-Naphthaldehyde + NADH + H+ (R06927, EC 1.1.1.1). Catalysed by S-(hydroxymethyl)glutathione dehydrogenase / alcohol dehydrogenase: KW403_00695, KW403_02535.
